One subsystem of AGORA2 Erysipelotrichaceae nov ERR171269, a genome-scale metabolic model of Erysipelotrichaceae nov ERR171269, version 2.01: 105 reactions and 251 genes (part 1 of 2).

1. N-Acetyl-D-glucosamine transport via PEP:Pyr PTS, EC 2.7.1.69
   N-acetyl-D-glucosamine [extracellular space] + Phosphoenolpyruvate [cytosol] -> N-acetyl-D-glucosamine 6-phosphate(2-) [cytosol] + Pyruvate [cytosol]
   Genes: unknown gene and ERR171269.contigs.RAST.CDS.3456 and unknown gene and ERR171269.contigs.RAST.CDS.1068

2. acetate transporter
   Acetate [extracellular space] <-> Acetate [cytosol]

3. Adenosylcobalamin transport via ABC system
   Adenosylcobalamin [extracellular space] + ATP [cytosol] + H2O [cytosol] -> Adenosylcobalamin [cytosol] + ADP [cytosol] + H+ [cytosol] + phosphate [cytosol]
   Genes: unknown genes and ERR171269.contigs.RAST.CDS.1714

4. L-alanyl-L-aspartate transport via ABC system
   L-alanyl-L-aspartate [extracellular space] + ATP [cytosol] + H2O [cytosol] -> ADP [cytosol] + L-alanyl-L-aspartate [cytosol] + H+ [cytosol] + phosphate [cytosol]
   Genes: (ERR171269.contigs.RAST.CDS.1066 or ERR171269.contigs.RAST.CDS.2738) or (ERR171269.contigs.RAST.CDS.2740 or ERR171269.contigs.RAST.CDS.1064) or (ERR171269.contigs.RAST.CDS.2739 or ERR171269.contigs.RAST.CDS.1065) or ERR171269.contigs.RAST.CDS.1062 or ERR171269.contigs.RAST.CDS.2732

5. L-alanyl-L-glutamine transport via ABC system
   L-alanyl-L-glutamine [extracellular space] + ATP [cytosol] + H2O [cytosol] -> ADP [cytosol] + L-alanyl-L-glutamine [cytosol] + H+ [cytosol] + phosphate [cytosol]
   Genes: (ERR171269.contigs.RAST.CDS.1066 or ERR171269.contigs.RAST.CDS.2738) or (ERR171269.contigs.RAST.CDS.2740 or ERR171269.contigs.RAST.CDS.1064) or (ERR171269.contigs.RAST.CDS.1065 or ERR171269.contigs.RAST.CDS.2739) or ERR171269.contigs.RAST.CDS.1062 or ERR171269.contigs.RAST.CDS.2732

6. L-alanyl-L-glutamate transport via ABC system
   L-alanyl-L-glutamate [extracellular space] + ATP [cytosol] + H2O [cytosol] -> ADP [cytosol] + L-alanyl-L-glutamate [cytosol] + H+ [cytosol] + phosphate [cytosol]
   Genes: (ERR171269.contigs.RAST.CDS.1066 or ERR171269.contigs.RAST.CDS.2738) or (ERR171269.contigs.RAST.CDS.2740 or ERR171269.contigs.RAST.CDS.1064) or (ERR171269.contigs.RAST.CDS.2739 or ERR171269.contigs.RAST.CDS.1065) or ERR171269.contigs.RAST.CDS.1062 or ERR171269.contigs.RAST.CDS.2732

7. L-alanylglycine transport via ABC system
   L-alanylglycine [extracellular space] + ATP [cytosol] + H2O [cytosol] -> ADP [cytosol] + L-alanylglycine [cytosol] + H+ [cytosol] + phosphate [cytosol]
   Genes: (ERR171269.contigs.RAST.CDS.2738 or ERR171269.contigs.RAST.CDS.1066) or (ERR171269.contigs.RAST.CDS.2740 or ERR171269.contigs.RAST.CDS.1064) or (ERR171269.contigs.RAST.CDS.2739 or ERR171269.contigs.RAST.CDS.1065) or ERR171269.contigs.RAST.CDS.1062 or ERR171269.contigs.RAST.CDS.2732

8. L-alanyl-L-histidine transport via ABC system
   L-alanyl-L-histidine [extracellular space] + ATP [cytosol] + H2O [cytosol] -> ADP [cytosol] + L-alanyl-L-histidine [cytosol] + H+ [cytosol] + phosphate [cytosol]
   Genes: (ERR171269.contigs.RAST.CDS.2738 or ERR171269.contigs.RAST.CDS.1066) or (ERR171269.contigs.RAST.CDS.2740 or ERR171269.contigs.RAST.CDS.1064) or (ERR171269.contigs.RAST.CDS.2739 or ERR171269.contigs.RAST.CDS.1065) or ERR171269.contigs.RAST.CDS.1062 or ERR171269.contigs.RAST.CDS.2732

9. L-alanyl-L-leucine transport via ABC system
   L-alanyl-L-leucine [extracellular space] + ATP [cytosol] + H2O [cytosol] -> ADP [cytosol] + L-alanyl-L-leucine [cytosol] + H+ [cytosol] + phosphate [cytosol]
   Genes: (ERR171269.contigs.RAST.CDS.1066 or ERR171269.contigs.RAST.CDS.2738) or (ERR171269.contigs.RAST.CDS.2740 or ERR171269.contigs.RAST.CDS.1064) or (ERR171269.contigs.RAST.CDS.1065 or ERR171269.contigs.RAST.CDS.2739) or ERR171269.contigs.RAST.CDS.1062 or ERR171269.contigs.RAST.CDS.2732

10. L-alanyl-L-threonine transport via ABC system
   L-alanyl-L-threonine [extracellular space] + ATP [cytosol] + H2O [cytosol] -> ADP [cytosol] + L-alanyl-L-threonine [cytosol] + H+ [cytosol] + phosphate [cytosol]
   Genes: (ERR171269.contigs.RAST.CDS.1066 or ERR171269.contigs.RAST.CDS.2738) or (ERR171269.contigs.RAST.CDS.2740 or ERR171269.contigs.RAST.CDS.1064) or (ERR171269.contigs.RAST.CDS.1065 or ERR171269.contigs.RAST.CDS.2739) or ERR171269.contigs.RAST.CDS.1062 or ERR171269.contigs.RAST.CDS.2732

11. Alanine-Sodium symporter
   L-alanine [extracellular space] + Sodium [extracellular space] <-> L-alanine [cytosol] + Sodium [cytosol]
   Genes: ERR171269.contigs.RAST.CDS.3572

12. arbutin transport via PEP:Pyr PTS
   Arbutin [extracellular space] + Phosphoenolpyruvate [cytosol] -> Arbutin 6-phosphate [cytosol] + Pyruvate [cytosol]
   Genes: (ERR171269.contigs.RAST.CDS.3265 or ERR171269.contigs.RAST.CDS.2425 or ERR171269.contigs.RAST.CDS.1506 or ERR171269.contigs.RAST.CDS.4786 or ERR171269.contigs.RAST.CDS.3055 or ERR171269.contigs.RAST.CDS.932 or ERR171269.contigs.RAST.CDS.3093 or ERR171269.contigs.RAST.CDS.5042 or ERR171269.contigs.RAST.CDS.2767 or ERR171269.contigs.RAST.CDS.2225 or ERR171269.contigs.RAST.CDS.1510) and ERR171269.contigs.RAST.CDS.1068 and (ERR171269.contigs.RAST.CDS.1506 or ERR171269.contigs.RAST.CDS.2425 or ERR171269.contigs.RAST.CDS.3265 or ERR171269.contigs.RAST.CDS.932 or ERR171269.contigs.RAST.CDS.3055 or ERR171269.contigs.RAST.CDS.3093 or ERR171269.contigs.RAST.CDS.4786 or ERR171269.contigs.RAST.CDS.2225 or ERR171269.contigs.RAST.CDS.5042 or ERR171269.contigs.RAST.CDS.2767 or ERR171269.contigs.RAST.CDS.1510) and ERR171269.contigs.RAST.CDS.3456 and (ERR171269.contigs.RAST.CDS.5042 or ERR171269.contigs.RAST.CDS.2767 or ERR171269.contigs.RAST.CDS.1510 or ERR171269.contigs.RAST.CDS.2225 or ERR171269.contigs.RAST.CDS.3093 or ERR171269.contigs.RAST.CDS.3055 or ERR171269.contigs.RAST.CDS.932 or ERR171269.contigs.RAST.CDS.4786 or ERR171269.contigs.RAST.CDS.2425 or ERR171269.contigs.RAST.CDS.1506 or ERR171269.contigs.RAST.CDS.3265)

13. L-arabinose transport via ABC system, EC 3.6.3.17
   L-arabinose [extracellular space] + ATP [cytosol] + H2O [cytosol] -> ADP [cytosol] + L-arabinose [cytosol] + H+ [cytosol] + phosphate [cytosol]
   Genes: (ERR171269.contigs.RAST.CDS.1177 and unknown genes or (ERR171269.contigs.RAST.CDS.2089 or ERR171269.contigs.RAST.CDS.1362)

14. Biotin transport via ABC system
   ATP [cytosol] + Biotin [extracellular space] + H2O [cytosol] -> ADP [cytosol] + Biotin [cytosol] + H+ [cytosol] + phosphate [cytosol]
   Genes: ERR171269.contigs.RAST.CDS.4915

15. Calcium transport via proton antiport, irreversible
   calcium(2+) [extracellular space] + H+ [cytosol] -> calcium(2+) [cytosol] + H+ [extracellular space]

16. Cob(1)alamin transport via ABC system, EC 3.6.3.33
   ATP [cytosol] + Cob(I)alamin [extracellular space] + H2O [cytosol] -> ADP [cytosol] + Cob(I)alamin [cytosol] + H+ [cytosol] + phosphate [cytosol]
   Genes: ERR171269.contigs.RAST.CDS.1714 and unknown genes

17. Cob(II)alamin transport via ABC system
   ATP [cytosol] + Cob(II)alamin [extracellular space] + H2O [cytosol] -> ADP [cytosol] + Cob(II)alamin [cytosol] + H+ [cytosol] + phosphate [cytosol]
   Genes: unknown genes and ERR171269.contigs.RAST.CDS.1714

18. cadmium transport out via ABC system, EC 3.6.3.3, 3.6.3.46
   ATP [cytosol] + Cadmium [cytosol] + H2O [cytosol] -> ADP [cytosol] + Cadmium [extracellular space] + H+ [cytosol] + phosphate [cytosol]
   Genes: ERR171269.contigs.RAST.CDS.2117 or ERR171269.contigs.RAST.CDS.1830 or ERR171269.contigs.RAST.CDS.3181

19. cellobiose transport via PEPPyr PTS
   cellobiose [extracellular space] + Phosphoenolpyruvate [cytosol] -> 6-Phospho-beta-D-glucosyl-(1,4)-D-glucose [cytosol] + Pyruvate [cytosol]
   Genes: ((ERR171269.contigs.RAST.CDS.4433 or ERR171269.contigs.RAST.CDS.2009 or ERR171269.contigs.RAST.CDS.3565 or ERR171269.contigs.RAST.CDS.3770 or ERR171269.contigs.RAST.CDS.103 or ERR171269.contigs.RAST.CDS.858 or ERR171269.contigs.RAST.CDS.1680 or ERR171269.contigs.RAST.CDS.3729 or ERR171269.contigs.RAST.CDS.214 or ERR171269.contigs.RAST.CDS.3774 or ERR171269.contigs.RAST.CDS.917 or ERR171269.contigs.RAST.CDS.912 or ERR171269.contigs.RAST.CDS.2022 or ERR171269.contigs.RAST.CDS.2163) and (ERR171269.contigs.RAST.CDS.1307 or ERR171269.contigs.RAST.CDS.2024 or ERR171269.contigs.RAST.CDS.1679 or ERR171269.contigs.RAST.CDS.4432 or ERR171269.contigs.RAST.CDS.3566 or ERR171269.contigs.RAST.CDS.915 or ERR171269.contigs.RAST.CDS.101 or ERR171269.contigs.RAST.CDS.1690 or ERR171269.contigs.RAST.CDS.3772 or ERR171269.contigs.RAST.CDS.2034 or ERR171269.contigs.RAST.CDS.857 or ERR171269.contigs.RAST.CDS.2010 or ERR171269.contigs.RAST.CDS.2005 or ERR171269.contigs.RAST.CDS.215 or ERR171269.contigs.RAST.CDS.4710 or ERR171269.contigs.RAST.CDS.3730)) or (ERR171269.contigs.RAST.CDS.216 or ERR171269.contigs.RAST.CDS.2011 or ERR171269.contigs.RAST.CDS.4431 or ERR171269.contigs.RAST.CDS.1308 or ERR171269.contigs.RAST.CDS.1678 or ERR171269.contigs.RAST.CDS.856 or ERR171269.contigs.RAST.CDS.2004 or ERR171269.contigs.RAST.CDS.3567 or ERR171269.contigs.RAST.CDS.4709 or ERR171269.contigs.RAST.CDS.3731 or ERR171269.contigs.RAST.CDS.914 or ERR171269.contigs.RAST.CDS.3771)

20. L-cysteinylglycine transport via ABC system
   ATP [cytosol] + L-cysteinylglycine [extracellular space] + H2O [cytosol] -> ADP [cytosol] + L-cysteinylglycine [cytosol] + H+ [cytosol] + phosphate [cytosol]
   Genes: (ERR171269.contigs.RAST.CDS.1066 or ERR171269.contigs.RAST.CDS.2738) or (ERR171269.contigs.RAST.CDS.2740 or ERR171269.contigs.RAST.CDS.1064) or (ERR171269.contigs.RAST.CDS.2739 or ERR171269.contigs.RAST.CDS.1065) or ERR171269.contigs.RAST.CDS.1062 or ERR171269.contigs.RAST.CDS.2732

21. CO2 Transporter via Diffusion
   CO2 [extracellular space] <-> CO2 [cytosol]

22. cobalt transport in/out via permease (no H+)
   Co2+ [cytosol] <-> Co2+ [extracellular space]
   Genes: ERR171269.contigs.RAST.CDS.4528

23. chromate transport out via proton antiport
   chromate [cytosol] + H+ [extracellular space] <-> chromate [extracellular space] + H+ [cytosol]
   Genes: ERR171269.contigs.RAST.CDS.530 or ERR171269.contigs.RAST.CDS.691 or ERR171269.contigs.RAST.CDS.692 or ERR171269.contigs.RAST.CDS.2579 or ERR171269.contigs.RAST.CDS.2578

24. M-diaminopimelic acid ABC transport
   meso-2,6-Diaminoheptanedioate [extracellular space] + ATP [cytosol] + H2O [cytosol] -> meso-2,6-Diaminoheptanedioate [cytosol] + ADP [cytosol] + H+ [cytosol] + phosphate [cytosol]

25. Deoxyribose transport via ABC system
   ATP [cytosol] + 2-deoxy-D-ribose [extracellular space] + H2O [cytosol] -> ADP [cytosol] + 2-deoxy-D-ribose [cytosol] + H+ [cytosol] + phosphate [cytosol]
   Genes: unknown genes and ERR171269.contigs.RAST.CDS.3929

26. D-Lactate Transport via Proton Symport
   H+ [extracellular space] + D-lactate [extracellular space] <-> H+ [cytosol] + D-lactate [cytosol]

27. iron (II) transport via ABC system
   ATP [cytosol] + Fe2+ [extracellular space] + H2O [cytosol] -> ADP [cytosol] + Fe2+ [cytosol] + H+ [cytosol] + phosphate [cytosol]
   Genes: ERR171269.contigs.RAST.CDS.3677 or ERR171269.contigs.RAST.CDS.611 or ERR171269.contigs.RAST.CDS.3409 or ERR171269.contigs.RAST.CDS.3324

28. iron (III) transport via ABC system, EC 3.6.3.30
   ATP [cytosol] + Fe3+ [extracellular space] + H2O [cytosol] -> ADP [cytosol] + Fe3+ [cytosol] + H+ [cytosol] + phosphate [cytosol]

29. Folate Transport via Proton Symport
   Folate [extracellular space] + H+ [extracellular space] <-> Folate [cytosol] + H+ [cytosol]

30. formate transport via diffusion
   Formate [extracellular space] <-> Formate [cytosol]

31. D-fructose transport via PEP:Pyr PTS
   D-Fructose [extracellular space] + Phosphoenolpyruvate [cytosol] -> D-Fructose 1-phosphate [cytosol] + Pyruvate [cytosol]
   Genes: ERR171269.contigs.RAST.CDS.1068 and (ERR171269.contigs.RAST.CDS.3186 or ERR171269.contigs.RAST.CDS.3196 or ERR171269.contigs.RAST.CDS.846 or ERR171269.contigs.RAST.CDS.4827 or ERR171269.contigs.RAST.CDS.845 or ERR171269.contigs.RAST.CDS.395 or ERR171269.contigs.RAST.CDS.335) and (ERR171269.contigs.RAST.CDS.395 or ERR171269.contigs.RAST.CDS.3196 or ERR171269.contigs.RAST.CDS.846 or ERR171269.contigs.RAST.CDS.4827) and (ERR171269.contigs.RAST.CDS.3196 or ERR171269.contigs.RAST.CDS.334 or ERR171269.contigs.RAST.CDS.4827 or ERR171269.contigs.RAST.CDS.396 or ERR171269.contigs.RAST.CDS.844) and ERR171269.contigs.RAST.CDS.3456

32. fumarate reversible transport via symport
   Fumarate [extracellular space] + H+ [extracellular space] <-> Fumarate [cytosol] + H+ [cytosol]
   Genes: ERR171269.contigs.RAST.CDS.4676

33. Galactitol transport via PEP:Pyr PTS
   galactitol [extracellular space] + Phosphoenolpyruvate [cytosol] -> Galactitol 1-phosphate [cytosol] + Pyruvate [cytosol]
   Genes: ERR171269.contigs.RAST.CDS.1068 and (ERR171269.contigs.RAST.CDS.3216 or ERR171269.contigs.RAST.CDS.3460 or ERR171269.contigs.RAST.CDS.2904 or ERR171269.contigs.RAST.CDS.3654 or ERR171269.contigs.RAST.CDS.186 or ERR171269.contigs.RAST.CDS.2148) and ERR171269.contigs.RAST.CDS.3456 and (ERR171269.contigs.RAST.CDS.3458 or ERR171269.contigs.RAST.CDS.188 or ERR171269.contigs.RAST.CDS.3214 or ERR171269.contigs.RAST.CDS.2901) and (ERR171269.contigs.RAST.CDS.2903 or ERR171269.contigs.RAST.CDS.3653 or ERR171269.contigs.RAST.CDS.2902 or ERR171269.contigs.RAST.CDS.3215)

34. D-glucosamine transport via PEP:Pyr PTS
   D-Glucosamine [extracellular space] + Phosphoenolpyruvate [cytosol] -> D-Glucosamine 6-phosphate [cytosol] + Pyruvate [cytosol]
   Genes: ERR171269.contigs.RAST.CDS.1068 and ERR171269.contigs.RAST.CDS.3456

35. D-glucose transport via ABC system, EC 3.6.3.17
   ATP [cytosol] + D-glucose [extracellular space] + H2O [cytosol] -> ADP [cytosol] + D-glucose [cytosol] + H+ [cytosol] + phosphate [cytosol]
   Genes: (unknown gene and ERR171269.contigs.RAST.CDS.1177 and unknown gene) or (ERR171269.contigs.RAST.CDS.1362 or ERR171269.contigs.RAST.CDS.2089)

36. D-glucose transport via PEP:Pyr PTS
   D-glucose [extracellular space] + Phosphoenolpyruvate [cytosol] -> D-Glucose 6-phosphate [cytosol] + Pyruvate [cytosol]
   Genes: ((ERR171269.contigs.RAST.CDS.1508 or ERR171269.contigs.RAST.CDS.3316) and ERR171269.contigs.RAST.CDS.3316 and ERR171269.contigs.RAST.CDS.3316) or (ERR171269.contigs.RAST.CDS.3456 and ERR171269.contigs.RAST.CDS.3316 and ERR171269.contigs.RAST.CDS.3316 and (ERR171269.contigs.RAST.CDS.3316 or ERR171269.contigs.RAST.CDS.1508) and ERR171269.contigs.RAST.CDS.1068) or (ERR171269.contigs.RAST.CDS.2333 and ERR171269.contigs.RAST.CDS.2333)

37. L-glutamine transport via ABC system, EC 3.6.3.21
   ATP [cytosol] + L-glutamine [extracellular space] + H2O [cytosol] -> ADP [cytosol] + L-glutamine [cytosol] + H+ [cytosol] + phosphate [cytosol]
   Genes: ERR171269.contigs.RAST.CDS.3311 and unknown genes

38. Glycyl-L-asparagine transport via ABC system
   ATP [cytosol] + Glycyl-L-asparagine [extracellular space] + H2O [cytosol] -> ADP [cytosol] + Glycyl-L-asparagine [cytosol] + H+ [cytosol] + phosphate [cytosol]
   Genes: (ERR171269.contigs.RAST.CDS.1066 or ERR171269.contigs.RAST.CDS.2738) or (ERR171269.contigs.RAST.CDS.1064 or ERR171269.contigs.RAST.CDS.2740) or (ERR171269.contigs.RAST.CDS.1065 or ERR171269.contigs.RAST.CDS.2739) or ERR171269.contigs.RAST.CDS.1062 or ERR171269.contigs.RAST.CDS.2732

39. Glycyl-L-aspartate transport via ABC system
   ATP [cytosol] + Glycyl-L-aspartate [extracellular space] + H2O [cytosol] -> ADP [cytosol] + Glycyl-L-aspartate [cytosol] + H+ [cytosol] + phosphate [cytosol]
   Genes: (ERR171269.contigs.RAST.CDS.2738 or ERR171269.contigs.RAST.CDS.1066) or (ERR171269.contigs.RAST.CDS.2740 or ERR171269.contigs.RAST.CDS.1064) or (ERR171269.contigs.RAST.CDS.2739 or ERR171269.contigs.RAST.CDS.1065) or ERR171269.contigs.RAST.CDS.1062 or ERR171269.contigs.RAST.CDS.2732

40. Glycine betaine transport via ABC system
   ATP [cytosol] + glycine betaine [extracellular space] + H2O [cytosol] -> ADP [cytosol] + glycine betaine [cytosol] + H+ [cytosol] + phosphate [cytosol]
   Genes: (ERR171269.contigs.RAST.CDS.2978 or ERR171269.contigs.RAST.CDS.655 or ERR171269.contigs.RAST.CDS.2235) or ERR171269.contigs.RAST.CDS.656

41. sn-Glycerol 3-phosphate transport via ABC system, EC 3.6.3.20
   ATP [cytosol] + Glycerol 3-phosphate [extracellular space] + H2O [cytosol] -> ADP [cytosol] + Glycerol 3-phosphate [cytosol] + H+ [cytosol] + phosphate [cytosol]
   Genes: ERR171269.contigs.RAST.CDS.3442 or ERR171269.contigs.RAST.CDS.284

42. Gly-Cys ABC transporter
   ATP [cytosol] + Gly-Cys [extracellular space] + H2O [cytosol] -> ADP [cytosol] + Gly-Cys [cytosol] + H+ [cytosol] + phosphate [cytosol]
   Genes: (ERR171269.contigs.RAST.CDS.2738 or ERR171269.contigs.RAST.CDS.1066) or (ERR171269.contigs.RAST.CDS.2740 or ERR171269.contigs.RAST.CDS.1064) or (ERR171269.contigs.RAST.CDS.2739 or ERR171269.contigs.RAST.CDS.1065) or ERR171269.contigs.RAST.CDS.1062 or ERR171269.contigs.RAST.CDS.2732

43. Glycyl-L-glutamine transport via ABC system
   ATP [cytosol] + Glycyl-L-glutamine [extracellular space] + H2O [cytosol] -> ADP [cytosol] + Glycyl-L-glutamine [cytosol] + H+ [cytosol] + phosphate [cytosol]
   Genes: (ERR171269.contigs.RAST.CDS.1066 or ERR171269.contigs.RAST.CDS.2738) or (ERR171269.contigs.RAST.CDS.1064 or ERR171269.contigs.RAST.CDS.2740) or (ERR171269.contigs.RAST.CDS.2739 or ERR171269.contigs.RAST.CDS.1065) or ERR171269.contigs.RAST.CDS.1062 or ERR171269.contigs.RAST.CDS.2732

44. Glycyl-L-glutamate transport via ABC system
   ATP [cytosol] + Glycyl-L-glutamate [extracellular space] + H2O [cytosol] -> ADP [cytosol] + Glycyl-L-glutamate [cytosol] + H+ [cytosol] + phosphate [cytosol]
   Genes: (ERR171269.contigs.RAST.CDS.2738 or ERR171269.contigs.RAST.CDS.1066) or (ERR171269.contigs.RAST.CDS.1064 or ERR171269.contigs.RAST.CDS.2740) or (ERR171269.contigs.RAST.CDS.2739 or ERR171269.contigs.RAST.CDS.1065) or ERR171269.contigs.RAST.CDS.1062 or ERR171269.contigs.RAST.CDS.2732

45. Transport of Glycylleucine by the Apical Pept1 Amino Acid Transporters
   Glycylleucine [extracellular space] + H+ [extracellular space] -> Glycylleucine [cytosol] + H+ [cytosol]
   Genes: (ERR171269.contigs.RAST.CDS.1066 or ERR171269.contigs.RAST.CDS.2738) or (ERR171269.contigs.RAST.CDS.1064 or ERR171269.contigs.RAST.CDS.2740) or (ERR171269.contigs.RAST.CDS.2739 or ERR171269.contigs.RAST.CDS.1065) or ERR171269.contigs.RAST.CDS.1062 or ERR171269.contigs.RAST.CDS.2732

46. Glycyl-L-methionine transport via ABC system
   ATP [cytosol] + Glycyl-L-methionine [extracellular space] + H2O [cytosol] -> ADP [cytosol] + Glycyl-L-methionine [cytosol] + H+ [cytosol] + phosphate [cytosol]
   Genes: (ERR171269.contigs.RAST.CDS.1066 or ERR171269.contigs.RAST.CDS.2738) or (ERR171269.contigs.RAST.CDS.2740 or ERR171269.contigs.RAST.CDS.1064) or (ERR171269.contigs.RAST.CDS.1065 or ERR171269.contigs.RAST.CDS.2739) or ERR171269.contigs.RAST.CDS.1062 or ERR171269.contigs.RAST.CDS.2732

47. Glycyl-L-phenylalanine transport via ABC system
   ATP [cytosol] + Glycylphenylalanine [extracellular space] + H2O [cytosol] -> ADP [cytosol] + Glycylphenylalanine [cytosol] + H+ [cytosol] + phosphate [cytosol]
   Genes: (ERR171269.contigs.RAST.CDS.1066 or ERR171269.contigs.RAST.CDS.2738) or (ERR171269.contigs.RAST.CDS.1064 or ERR171269.contigs.RAST.CDS.2740) or (ERR171269.contigs.RAST.CDS.2739 or ERR171269.contigs.RAST.CDS.1065) or ERR171269.contigs.RAST.CDS.1062 or ERR171269.contigs.RAST.CDS.2732

48. Glycyl-L-proline transport via ABC system
   ATP [cytosol] + Glycylproline [extracellular space] + H2O [cytosol] -> ADP [cytosol] + Glycylproline [cytosol] + H+ [cytosol] + phosphate [cytosol]
   Genes: (ERR171269.contigs.RAST.CDS.2738 or ERR171269.contigs.RAST.CDS.1066) or (ERR171269.contigs.RAST.CDS.1064 or ERR171269.contigs.RAST.CDS.2740) or (ERR171269.contigs.RAST.CDS.1065 or ERR171269.contigs.RAST.CDS.2739) or ERR171269.contigs.RAST.CDS.1062 or ERR171269.contigs.RAST.CDS.2732

Subsystem: Transport, extracellular